One subsystem of E. coli iJR904 (bioasp/meneco-pp), a genome-scale metabolic model of an organism or community that the file does not name: 109 reactions.
The model file names no subsystems; reactions are grouped by the subsystem or pathway that their identifiers have in BiGG, VMH, KEGG or MetaCyc, so a group may be only a fragment of its pathway.

reaction | equation | compartment | EC | gene rule | PMID
Acyl-carrier protein synthase | Apoprotein + Coenzyme A => H+ + ACP + Adenosine 3',5'-bisphosphate | cytosol | 2.7.8.7 | - | -
4-amino-4-deoxychorismate synthase | Chorismate + gln-L => glu-L + 4-amino-4-deoxychorismate | cytosol | 2.6.1.85 | - | -
Dihydrofolate synthase | ATP C10H12N5O13P3 + Dihydropteroate + glu-L => ADP C10H12N5O10P2 + 7,8-Dihydrofolate + Phosphate | cytosol | 6.3.2.12, 6.3.2.17 | - | -
Dihydrofolate reductase | 7,8-Dihydrofolate + H+ + Nicotinamide adenine dinucleotide phosphate - reduced <=> Nicotinamide adenine dinucleotide phosphate + 5,6,7,8-Tetrahydrofolate | cytosol | 1.5.1.3 | - | -
Glutamyl-tRNA synthetase | ATP C10H12N5O13P3 + glu-L + TRNA (Glu) => Diphosphate + AMP C10H12N5O7P + L-Glutamyl-tRNA(Glu) | cytosol | 6.1.1, 6.1.1.17, 6.1.1.24 | - | -
Glutamyl-tRNA reductase | L-Glutamyl-tRNA(Glu) + H+ + Nicotinamide adenine dinucleotide phosphate - reduced => L-Glutamate 1-semialdehyde + Nicotinamide adenine dinucleotide phosphate + TRNA (Glu) | cytosol | 1.2.1.70 | - | -
O-Phospho-4-hydroxy-L-threonine:2-oxoglutarate aminotransferase | glu-L + 2-Oxo-3-hydroxy-4-phosphobutanoate <=> 2-Oxoglutarate + O-Phospho-4-hydroxy-L-threonine | cytosol | 2.6.1.52 | - | -
2-oxoglutarate decarboxylase | 2-Oxoglutarate + H+ + Thiamine diphosphate => CO2 + Succinate semialdehyde-thiamin diphosphate anion | cytosol | 4.1.1.71 | - | -
2-succinyl-6-hydroxy-2,4-cyclohexadiene 1-carboxylate synthase | Isochorismate + Succinate semialdehyde-thiamin diphosphate anion => Pyruvate + Thiamine diphosphate + 2-Succinyl-6-hydroxy-2,4-cyclohexadiene-1-carboxylate | cytosol | - | - | -
O-succinylbenzoate-CoA synthase | 2-Succinyl-6-hydroxy-2,4-cyclohexadiene-1-carboxylate => O-Succinylbenzoate + H2O | cytosol | 4.2.1.113 | - | -
O-succinylbenzoate-CoA ligase | ATP C10H12N5O13P3 + Coenzyme A + O-Succinylbenzoate => O-Succinylbenzoyl-CoA + Diphosphate + AMP C10H12N5O7P | cytosol | 6.2.1.26 | - | -
1-deoxy-D-xylulose 5-phosphate synthase | Glyceraldehyde 3-phosphate + H+ + Pyruvate => CO2 + 1-deoxy-D-xylulose 5-phosphate | cytosol | 2.2.1.7 | - | -
1-deoxy-D-xylulose reductoisomerase | 1-deoxy-D-xylulose 5-phosphate + H+ + Nicotinamide adenine dinucleotide phosphate - reduced => Nicotinamide adenine dinucleotide phosphate + 2-C-methyl-D-erythritol 4-phosphate | cytosol | 1.1.1.267 | - | -
2-C-methyl-D-erythritol 4-phosphate cytidylyltransferase | 2-C-methyl-D-erythritol 4-phosphate + CTP C9H12N3O14P3 + H+ => 4-(cytidine 5'-diphospho)-2-C-methyl-D-erythritol + Diphosphate | cytosol | 2.7.7.60 | - | -
Pyridoxine 5'-phosphate synthase | 1-deoxy-D-xylulose 5-phosphate + Nicotinamide adenine dinucleotide + O-Phospho-4-hydroxy-L-threonine => CO2 + H+ + 2 H2O + Phosphate + Pyridoxine 5'-phosphate + Nicotinamide adenine dinucleotide - reduced | cytosol | - | - | -
Pyridoxine 5-phosphate phosphatase | H2O + Pyridoxine 5'-phosphate => Pyridoxine + Phosphate | cytosol | 3.1.3.74 | - | -
Thiazole phosphate synthesis | ATP C10H12N5O13P3 + cys-L + 1-deoxy-D-xylulose 5-phosphate + tyr-L => H+ + 4-Hydroxy-benzyl alcohol + AMP C10H12N5O7P + 4-Methyl-5-(2-phosphoethyl)-thiazole + CO2 + ala-L + H2O + Diphosphate | cytosol | - | - | -
Thiamine-phosphate diphosphorylase | 2-Methyl-4-amino-5-hydroxymethylpyrimidine diphosphate + 4-Methyl-5-(2-phosphoethyl)-thiazole + H+ => Thiamin monophosphate + Diphosphate | cytosol | 2.5.1.3 | - | -
Alanine transaminase | ala-L + Pyridoxal 5'-phosphate => Pyruvate + Pyridoxamine 5'-phosphate | cytosol | - | - | -
Hypothetical enyme | H2O + Pyridoxamine 5'-phosphate => Pyridoxamine + Phosphate | cytosol | 3.1.3.74 | - | -
Pyridoxamine kinase | ATP C10H12N5O13P3 + Pyridoxamine => Pyridoxamine 5'-phosphate + ADP C10H12N5O10P2 + H+ | cytosol | 2.7.1.35 | - | -
Pyridoxamine 5'-phosphate oxidase | H2O + O2 + Pyridoxamine 5'-phosphate => Hydrogen peroxide + Pyridoxal 5'-phosphate + Ammonium | cytosol | 1.4.3.5 | - | -
D-alanine transaminase | ala-D + Pyridoxal 5'-phosphate => Pyruvate + Pyridoxamine 5'-phosphate | cytosol | - | - | -
Pyridoxal 5-phosphate phosphatase | H2O + Pyridoxal 5'-phosphate => Pyridoxal + Phosphate | cytosol | 3.1.3.74 | - | -
Pyridoxal kinase | ATP C10H12N5O13P3 + Pyridoxal => ADP C10H12N5O10P2 + H+ + Pyridoxal 5'-phosphate | cytosol | 2.7.1.35 | - | -
8-amino-7-oxononanoate synthase | ala-L + H+ + Pimeloyl-CoA <=> CO2 + Coenzyme A + 8-Amino-7-oxononanoate | cytosol | 2.3.1.47 | - | -
Adenosylmethionine-8-amino-7-oxononanoate transaminase | 8-Amino-7-oxononanoate + S-Adenosyl-L-methionine <=> 7,8-Diaminononanoate + S-Adenosyl-4-methylthio-2-oxobutanoate | cytosol | 2.6.1.62 | - | -
Biotin synthase (ala-L producing) | cys-L + Dethiobiotin <=> 2 H+ + ala-L + Biotin | cytosol | - | - | -
S-adenosylmethione:2-demethylmenaquinone methyltransferase | 2-Demethylmenaquinone 8 + S-Adenosyl-L-methionine => H+ + Menaquinone 8 + S-Adenosyl-L-homocysteine | cytosol | - | - | -
L-aspartate oxidase | asp-L + Menaquinone 8 => Menaquinol 8 + Iminoaspartate | cytosol | - | - | -
Quinolinate synthase | Dihydroxyacetone phosphate + Iminoaspartate => H+ + 2 H2O + Quinolinate + Phosphate | cytosol | 2.5.1.72 | - | -
Nicotinate-nucleotide diphosphorylase (carboxylating) | 2 H+ + 5-Phospho-alpha-D-ribose 1-diphosphate + Quinolinate => CO2 + Diphosphate + Nicotinate D-ribonucleotide | cytosol | 2.4.2.19 | - | -
Nicotinate-nucleotide dimethylbenzimidazole phosphoribosyltransferase | 5,6-Dimethylbenzimidazole + Nicotinate D-ribonucleotide => H+ + Nicotinate + N1-(5-Phospho-alpha-D-ribosyl)-5,6-dimethylbenzimidazole | cytosol | 2.4.2.21 | - | -
Alpha-ribazole 5-phosphate phosphatase | N1-(5-Phospho-alpha-D-ribosyl)-5,6-dimethylbenzimidazole + H2O => N1-(alpha-D-ribosyl)-5,6-dimethylbenzimidazole + Phosphate | cytosol | 3.1.3.73 | - | -
Adenosylcobalamin 5'-phosphate synthase | Adenosine-GDP-cobinamide + N1-(alpha-D-ribosyl)-5,6-dimethylbenzimidazole => H+ + GMP C10H12N5O8P + Adenosylcobalamin | cytosol | 2.7.8.26 | - | -
Cob(I)alamin adenosyltransferase | ATP C10H12N5O13P3 + Cob(I)alamin + H2O <=> Adenosylcobalamin + Diphosphate + Phosphate | cytosol | 2.5.1.17 | - | -
Nicotinic acid mononucleotide pyrophosphorylase | ATP C10H12N5O13P3 + H2O + Nicotinate + 5-Phospho-alpha-D-ribose 1-diphosphate => ADP C10H12N5O10P2 + Diphosphate + Phosphate + Nicotinate D-ribonucleotide | cytosol | 6.3.4.21 | - | -
4-amino-2-methyl-5-phosphomethylpyrimidine synthetase | 5-amino-1-(5-phospho-D-ribosyl)imidazole + H2O => 4 H+ + 4-Amino-2-methyl-5-phosphomethylpyrimidine + 2 Formate | cytosol | - | - | -
Phosphomethylpyrimidine kinase | 4-Amino-2-methyl-5-phosphomethylpyrimidine + ATP C10H12N5O13P3 => ADP C10H12N5O10P2 + 2-Methyl-4-amino-5-hydroxymethylpyrimidine diphosphate | cytosol | 2.7.4.7 | - | -
L-aspartate oxidase | asp-L + Ubiquinone-8 => Iminoaspartate + Ubiquinol-8 | cytosol | - | - | -
L-aspartate oxidase | asp-L + Fumarate => Succinate + Iminoaspartate | cytosol | 1.5.99 | - | -
Biotin sulfoxide reductase | D-biotin d-sulfoxide + H+ + Nicotinamide adenine dinucleotide - reduced => H2O + Biotin + Nicotinamide adenine dinucleotide | cytosol | - | - | -
Cobinamide adenyltransferase | ATP C10H12N5O13P3 + Cobinamide + H2O <=> Adenosyl cobinamide + Diphosphate + Phosphate | cytosol | - | - | -
Adenosyl cobinamide kinase | Adenosyl cobinamide + ATP C10H12N5O13P3 => ADP C10H12N5O10P2 + H+ + Adenosyl cobinamide phosphate | cytosol | 2.7.1.156 | - | -
Adenosyl cobinamide phosphate guanyltransferase | Adenosyl cobinamide phosphate + GTP C10H12N5O14P3 + H+ => Adenosine-GDP-cobinamide + Diphosphate | cytosol | 2.7.7.62 | - | -
Chorismate pyruvate lyase | Chorismate => Pyruvate + 4-Hydroxybenzoate | cytosol | 4.1.3.40 | - | -
Hydroxybenzoate octaprenyltransferase | 4-Hydroxybenzoate + All-trans-Octaprenyl diphosphate => 3-Octaprenyl-4-hydroxybenzoate + Diphosphate | cytosol | 2.5.1.39 | - | -
Octaprenyl-hydroxybenzoate decarboxylase | 3-Octaprenyl-4-hydroxybenzoate + H+ => CO2 + 2-Octaprenylphenol | cytosol | 4.1.1.98 | - | -
2-Octaprenylphenol hydroxylase | 2-Octaprenylphenol + 0.5 O2 => 2-Octaprenyl-6-hydroxyphenol | cytosol | - | - | -
2-octaprenyl-6-hydroxyphenol methylase | 2-Octaprenyl-6-hydroxyphenol + S-Adenosyl-L-methionine => H+ + 2-Octaprenyl-6-methoxyphenol + S-Adenosyl-L-homocysteine | cytosol | 2.1.1.222 | - | -
2-octaprenyl-6-methoxyphenol hydroxylase | 2-Octaprenyl-6-methoxyphenol + 0.5 O2 => 2-Octaprenyl-6-methoxy-1,4-benzoquinol | cytosol | - | - | -
2-Octaprenyl-6-methoxy-benzoquinol methylase | 2-Octaprenyl-6-methoxy-1,4-benzoquinol + S-Adenosyl-L-methionine => H+ + 2-Octaprenyl-3-methyl-6-methoxy- 1,4-benzoquinol + S-Adenosyl-L-homocysteine | cytosol | 2.1.1.201 | - | -
2-Octaprenyl-3-methyl-6-methoxy-1,4-benzoquinol hydroxylase | 2-Octaprenyl-3-methyl-6-methoxy- 1,4-benzoquinol + 0.5 O2 => 2-Octaprenyl-3-methyl-5-hydroxy-6-methoxy-1,4-benzoquinol | cytosol | - | - | -
3-Dimethylubiquinonol 3-methyltransferase | 2-Octaprenyl-3-methyl-5-hydroxy-6-methoxy-1,4-benzoquinol + S-Adenosyl-L-methionine => H+ + Ubiquinol-8 + S-Adenosyl-L-homocysteine | cytosol | 2.1.1.64 | - | -
3,4-Dihydroxy-2-butanone-4-phosphate synthase | ru5p-D => H+ + 3,4-dihydroxy-2-butanone 4-phosphate + Formate | cytosol | 4.1.99.12 | - | -
Riboflavin synthase | 4-(1-D-Ribitylamino)-5-aminouracil + 3,4-dihydroxy-2-butanone 4-phosphate => 6,7-Dimethyl-8-(1-D-ribityl)lumazine + 2 H2O + Phosphate | cytosol | 2.5.1.78, 2.5.1.9 | - | -
Riboflavin synthase | 2 6,7-Dimethyl-8-(1-D-ribityl)lumazine => 4-(1-D-Ribitylamino)-5-aminouracil + Riboflavin C17H20N4O6 | cytosol | 2.5.1.9 | - | -
Riboflavin kinase | ATP C10H12N5O13P3 + Riboflavin C17H20N4O6 => ADP C10H12N5O10P2 + H+ + FMN C17H19N4O9P | cytosol | 2.7.1.26 | - | -
FMN adenylyltransferase | ATP C10H12N5O13P3 + FMN C17H19N4O9P + H+ => Diphosphate + Flavin adenine dinucleotide oxidized | cytosol | 2.7.7.2 | - | -
Erythrose 4-phosphate dehydrogenase | D-Erythrose 4-phosphate + H2O + Nicotinamide adenine dinucleotide <=> 2 H+ + 4-Phospho-D-erythronate + Nicotinamide adenine dinucleotide - reduced | cytosol | 1.2.1.72 | - | -
Erythronate 4-phosphate (4per) dehydrogenase | 4-Phospho-D-erythronate + Nicotinamide adenine dinucleotide <=> 2-Oxo-3-hydroxy-4-phosphobutanoate + H+ + Nicotinamide adenine dinucleotide - reduced | cytosol | 1.1.1.290 | - | -
Glutathione oxidoreductase | Oxidized glutathione + H+ + Nicotinamide adenine dinucleotide phosphate - reduced <=> 2 Reduced glutathione + Nicotinamide adenine dinucleotide phosphate | cytosol | 1.8.1.7 | - | -
Glutathione synthetase | ATP C10H12N5O13P3 + Gamma-L-Glutamyl-L-cysteine + Glycine => Reduced glutathione + ADP C10H12N5O10P2 + H+ + Phosphate | cytosol | 6.3.2.3 | - | -
GTP cyclohydrolase I | GTP C10H12N5O14P3 + H2O => 2-Amino-4-hydroxy-6-(erythro-1,2,3-trihydroxypropyl)dihydropteridine triphosphate + Formate | cytosol | 3.5.4.16 | - | -
Dihydroneopterin triphosphate pyrophosphatase | 2-Amino-4-hydroxy-6-(erythro-1,2,3-trihydroxypropyl)dihydropteridine triphosphate + H2O => Dihydroneopterin monophosphate + H+ + Diphosphate | cytosol | 3.6.1.67 | - | -
Dihydroneopterin monophosphate dephosphorylase | Dihydroneopterin monophosphate + H2O => Phosphate + Dihydroneopterin | cytosol | 3.6.1, 3.6.1.- | - | -
GTP cyclohydrolase II (25drapp) | GTP C10H12N5O14P3 + 3 H2O => 2,5-Diamino-6-(ribosylamino)-4-(3H)-pyrimidinone 5'-phosphate + 2 H+ + Diphosphate + Formate | cytosol | 3.5.4.25 | - | -
Diaminohydroxyphosphoribosylaminopryrimidine deaminase (25drapp) | 2,5-Diamino-6-(ribosylamino)-4-(3H)-pyrimidinone 5'-phosphate + H2O + H+ => 5-Amino-6-(5'-phosphoribosylamino)uracil + Ammonium | cytosol | 3.5.4.26 | - | -
5-amino-6-(5-phosphoribosylamino)uracil reductase | 5-Amino-6-(5'-phosphoribosylamino)uracil + H+ + Nicotinamide adenine dinucleotide phosphate - reduced => Nicotinamide adenine dinucleotide phosphate + 5-Amino-6-(5'-phosphoribitylamino)uracil | cytosol | 1.1.1.193 | - | -
Pyrimidine phosphatase | 5-Amino-6-(5'-phosphoribitylamino)uracil + H2O => 4-(1-D-Ribitylamino)-5-aminouracil + Phosphate | cytosol | 3.1.3.-, 3.1.3.104 | - | -
Hydroxyethylthiazole kinase | 4-Methyl-5-(2-hydroxyethyl)-thiazole + ATP C10H12N5O13P3 => ADP C10H12N5O10P2 + H+ + 4-Methyl-5-(2-phosphoethyl)-thiazole | cytosol | 2.7.1.50 | - | -
6-hydroxymethyl-dihydropterin pyrophosphokinase | 6-hydroxymethyl dihydropterin + ATP C10H12N5O13P3 => H+ + AMP C10H12N5O7P + 6-hydroxymethyl-dihydropterin pyrophosphate | cytosol | 2.7.6.3 | - | -
Dihydropteroate synthase | 4-Aminobenzoate + 6-hydroxymethyl-dihydropterin pyrophosphate => H+ + Diphosphate + Dihydropteroate | cytosol | 2.5.1.15 | - | -
Isochorismatase | H2O + Isochorismate => Pyruvate + 2,3-Dihydro-2,3-dihydroxybenzoate | cytosol | 3.3.2.1 | - | -
2,3-dihydro-2,3-dihydroxybenzoate dehydrogenase | 2,3-Dihydro-2,3-dihydroxybenzoate + Nicotinamide adenine dinucleotide <=> H+ + 2,3-Dihydroxybenzoate + Nicotinamide adenine dinucleotide - reduced | cytosol | 1.3.1.28 | - | -
2,3-dihydroxybenzoate adenylate synthase | 2,3-Dihydroxybenzoate + ATP C10H12N5O13P3 <=> Diphosphate + (2,3-Dihydroxybenzoyl)adenylate | cytosol | 2.7.7.58 | - | -
Enterochelin synthase | 3 (2,3-Dihydroxybenzoyl)adenylate + 3 L-seryl-AMP => 6 H+ + Enterochelin + 6 AMP C10H12N5O7P | cytosol | - | - | -
1-hydroxy-2-methyl-2-(E)-butenyl 4-diphosphate reductase (ipdp) | 1-hydroxy-2-methyl-2-(E)-butenyl 4-diphosphate + H+ + Nicotinamide adenine dinucleotide - reduced => H2O + Isopentenyl diphosphate + Nicotinamide adenine dinucleotide | cytosol | 1.17.1.2 | - | -
Dimethylallyltranstransferase | Dimethylallyl diphosphate + Isopentenyl diphosphate => Diphosphate + Geranyl diphosphate | cytosol | 2.5.1.1 | - | -
Geranyltranstransferase | Geranyl diphosphate + Isopentenyl diphosphate => Farnesyl diphosphate + Diphosphate | cytosol | 2.5.1.10 | - | -
Heme O synthase | Farnesyl diphosphate + H2O + Protoheme C34H30FeN4O4 => Diphosphate + Heme O C49H56FeN4O5 | cytosol | 2.5.1.- | - | -
Undecaprenyl diphosphate synthase | Farnesyl diphosphate + 8 Isopentenyl diphosphate => Undecaprenyl diphosphate + 8 Diphosphate | cytosol | 2.5.1, 2.5.1.31, 2.5.1. | - | -
2-C-methyl-D-erythritol 2,4-cyclodiphosphate synthase | 2-phospho-4-(cytidine 5'-diphospho)-2-C-methyl-D-erythritol => CMP C9H12N3O8P + 2-C-methyl-D-erythritol 2,4-cyclodiphosphate | cytosol | 4.6.1.12 | - | -
3-methyl-2-oxobutanoate hydroxymethyltransferase | 3-Methyl-2-oxobutanoate + H2O + 5,10-Methylenetetrahydrofolate => 5,6,7,8-Tetrahydrofolate + 2-Dehydropantoate | cytosol | 2.1.2.11 | - | -
2-dehydropantoate 2-reductase | 2-Dehydropantoate + H+ + Nicotinamide adenine dinucleotide phosphate - reduced => Nicotinamide adenine dinucleotide phosphate + (R)-Pantoate | cytosol | 1.1.1.169 | - | -
Pantothenate synthase | ala-B + ATP C10H12N5O13P3 + (R)-Pantoate => H+ + Diphosphate + AMP C10H12N5O7P + (R)-Pantothenate | cytosol | 6.3.2.1 | - | -
Pantothenate kinase | ATP C10H12N5O13P3 + (R)-Pantothenate => ADP C10H12N5O10P2 + H+ + D-4'-Phosphopantothenate | cytosol | 2.7.1.33 | - | -
Phosphopantothenate-cysteine ligase | D-4'-Phosphopantothenate + CTP C9H12N3O14P3 + cys-L => H+ + N-((R)-4-Phosphopantothenoyl)-L-cysteine + Diphosphate + CMP C9H12N3O8P | cytosol | 6.3.2.5 | - | -
Phosphopantothenoylcysteine decarboxylase | N-((R)-4-Phosphopantothenoyl)-L-cysteine + H+ => CO2 + Pantetheine 4'-phosphate | cytosol | 4.1.1.36 | - | -
Pantetheine-phosphate adenylyltransferase | ATP C10H12N5O13P3 + H+ + Pantetheine 4'-phosphate => Dephospho-CoA + Diphosphate | cytosol | 2.7.7.3 | - | -
NAD diphosphatase | H2O + Nicotinamide adenine dinucleotide => NMN C11H14N2O8P + 2 H+ + AMP C10H12N5O7P | cytosol | 3.6.1.22, 3.6.1.9 | - | -
Nicotinamide-nucleotide adenylyltransferase | ATP C10H12N5O13P3 + H+ + NMN C11H14N2O8P => Diphosphate + Nicotinamide adenine dinucleotide | cytosol | 2.7.7.1, 2.7.7.18 | - | -
Nicotinamide-nucleotide amidase | H2O + NMN C11H14N2O8P => Ammonium + Nicotinate D-ribonucleotide | cytosol | 3.5.1.42 | - | -
NMN nucleosidase | H2O + NMN C11H14N2O8P => H+ + Alpha-D-Ribose 5-phosphate + Nicotinamide | cytosol | 3.2.2.14 | - | -
NAD diphosphatase (extracellular) | H2O + Nicotinamide adenine dinucleotide => 2 H+ + AMP C10H12N5O7P + NMN C11H14N2O8P | extraorganism | 3.6.1.22, 3.6.1.9 | - | -
NAD kinase | ATP C10H12N5O13P3 + Nicotinamide adenine dinucleotide => ADP C10H12N5O10P2 + Nicotinamide adenine dinucleotide phosphate + H+ | cytosol | 2.7.1.23 | - | -
NADP phosphatase | H2O + Nicotinamide adenine dinucleotide phosphate => Phosphate + Nicotinamide adenine dinucleotide | cytosol | 3.1.3.-, 3.1.3.1, 3.1.3.2 | - | -
NAD synthase (nh3) | ATP C10H12N5O13P3 + Deamino-NAD+ + Ammonium => H+ + Diphosphate + Nicotinamide adenine dinucleotide + AMP C10H12N5O7P | cytosol | 6.3.1.5, 6.3.5.1 | - | -
Porphobilinogen synthase | 2 5-Amino-4-oxopentanoate => H+ + 2 H2O + Porphobilinogen | cytosol | 4.2.1.24 | - | -
Hydroxymethylbilane synthase | H2O + 4 Porphobilinogen => Hydroxymethylbilane + 4 Ammonium | cytosol | 2.5.1.61, 4.3.1.8 | - | -
Uroporphyrinogen-III synthase | Hydroxymethylbilane => Uroporphyrinogen III + H2O | cytosol | 4.2.1.75 | - | -
Uroporphyrinogen methyltransferase | 2 S-Adenosyl-L-methionine + Uroporphyrinogen III => H+ + Dihydrosirohydrochlorin + 2 S-Adenosyl-L-homocysteine | cytosol | 2.1.1.107 | - | -
Sirohydrochlorin dehydrogenase (NAD) | Dihydrosirohydrochlorin + Nicotinamide adenine dinucleotide => H+ + Sirohydrochlorin + Nicotinamide adenine dinucleotide - reduced | cytosol | 1.3.1.76 | - | -
Sirohydrochlorin ferrochelatase | Fe2+ + Sirohydrochlorin => 3 H+ + Siroheme C42H36FeN4O16 | cytosol | 4.99.1.4 | - | -
Uroporphyrinogen decarboxylase (uroporphyrinogen III) | 4 H+ + Uroporphyrinogen III => Coproporphyrinogen III + 4 CO2 | cytosol | 4.1.1.37 | - | -
Coproporphyrinogen oxidase (O2 required) | Coproporphyrinogen III + 2 H+ + O2 => 2 CO2 + 2 H2O + Protoporphyrinogen IX | cytosol | 1.3.3.3 | - | -
Protoporphyrinogen oxidase (aerobic) | 1.5 O2 + Protoporphyrinogen IX => 3 H2O + Protoporphyrin | cytosol | 1.3.3.4 | - | -
Ferrochelatase | Fe2+ + Protoporphyrin => 2 H+ + Protoheme C34H30FeN4O4 | cytosol | 4.99.1.1 | - | -
(L-seryl)adenylate synthase | ATP C10H12N5O13P3 + H+ + ser-L <=> L-seryl-AMP + Diphosphate | cytosol | - | - | -

Subsystem: Cofactor and Prosthetic Group Biosynthesis